A KEGG organism pathway
Organism: Psychrobacter sp. YP14 (Prokaryotes > Bacteria > other Gammaproteobacteria > Psychrobacter)
Genes are placed on KEGG's reference pathway by orthology. The organism may not use every step.

Interactions and regulation (reference wiring, genes placed by orthology)
* Key: -> activation, -| inhibition, => induced expression, =| repressed expression, --- binding, -+- dissociation, ..> indirect effect, -/- lost interaction, ... state change.
* DLE54_01605 [cpxR] => DLE54_00690 [degP]; DLE54_10115 [dsbA]
* DLE54_04490 [acrA]/DLE54_11420 [acrA] --- DLE54_04485 [acrB]/DLE54_11425 [acrB]
* the complex of DLE54_04490 [acrA]/DLE54_11420 [acrA] + DLE54_04485 [acrB]/DLE54_11425 [acrB] --- DLE54_03415 [tolC]
* DLE54_08380 [lpxA] -> KDO2-lipid A

Genes
* DLE54_05295: phosphoethanolamine transferase [K03760; EC 2.7.8.43]
* DLE54_01605: DNA-binding response regulator [K07662]
* DLE54_00690: serine protease [K04771; EC 3.4.21.107]
* DLE54_10115: disulfide bond formation protein DsbA [K03673; EC 1.8.4.15]
* DLE54_04490: efflux RND transporter periplasmic adaptor subunit [K03585]
* DLE54_11420: efflux RND transporter periplasmic adaptor subunit [K03585]
* DLE54_04485: multidrug efflux RND transporter permease subunit [K18138]
* DLE54_11425: RND transporter [K18138]
* DLE54_03415: TolC family protein [K12340]
* DLE54_08380: acyl-[acyl-carrier-protein]--UDP-N-acetylglucosamine O-acyltransferase [K00677; EC 2.3.1.129]

Name of this pathway: Cationic antimicrobial peptide (CAMP) resistance - Psychrobacter sp. YP14
KEGG pathway psyy01503
Class: Human Diseases > Drug resistance: antimicrobial

Cationic antimicrobial peptides (CAMPs) play an important role in host defense against microbial infection and are key components of the innate immune response. These are found among all classes of life ranging from prokaryotes to humans. In addition to the natural peptides, thousands of synthetic variants have been produced. CAMPs weaken the integrity of the bacterial inner and outer membranes and subsequently kill bacterial cells. On the other hand, bacteria have developed a number of mechanisms against CAMPs. These resistance mechanisms include decreased affinity to CAMPs by substitution of anionic cell surface constituents with cationic molecules; biosynthesis and crosslinking of cell envelope components; external trapping mechanisms that bind or neutralize the CAMPs by direct secretion of proteins, or the release of CAMPs binding molecules from the host cell surface; membrane efflux pumps; and production of peptidases.
